One subsystem of Generated by homology with MetaCyc database (JunGeng/Microbiota-D3), a genome-scale metabolic model of Parabacteroides merdae ATCC 43184: 3 reactions and 5 genes.

- guanine + H+ + H2O -> ammonium + xanthine in the system. guanine deaminase (EC 3.5.4.3), encoded by guaD [WP_005638008.1].
- acetate + ATP <-> acetyl phosphate + ADP in the system. acetate kinase (EC 2.7.2.1), encoded by DY317_RS11370 [WP_005634493.1] or purT [WP_005650442.1].
- 5-10-METHENYL-THF-GLU-N + H2O <-> FORMYL-THF-GLU-N + H+ in the system. methenyl tetrahydrofolate cyclohydrolase;methenyltetrahydrofolate cyclohydrolase;5,10-methenyltetrahydrofolate 5-hydrolase (decyclizing);5,10-methenyl-tetrahydropteroyl-[gamma-Glu] 5-hydrolase (decyclizing) (EC 3.5.4.9), encoded by folD [WP_005636475.1] or DY317_RS06775 [WP_005637450.1].

Genes: guaD, DY317_RS11370, purT, folD, DY317_RS06775

Subsystem: purine nucleobases degradation I (anaerobic)